# Protein export - Enterobacteriaceae endosymbiont of Macroplea mutica
KEGG pathway eem03060
Organism: Enterobacteriaceae endosymbiont of Macroplea mutica (Prokaryotes > Bacteria > Enterobacteria > unclassified Enterobacteriaceae)
The steps and any description are KEGG's general ones. This genome's genes are matched to them by orthology.
Only part of this genome's gene assignments is listed here.
Class: Genetic Information Processing > Folding, sorting and degradation

Genes
* ffs (GJT87_01720): signal recognition particle 4.5S RNA [K01983]
* secA (GJT87_00750): preprotein translocase subunit SecA [K03070; EC 7.4.2.8]
* secE (GJT87_01650): preprotein translocase subunit SecE [K03073]
* secG (GJT87_01595): preprotein translocase subunit SecG [K03075]
* secY (GJT87_01305): preprotein translocase subunit SecY [K03076]
* lepB (GJT87_00855): signal peptidase I [K03100; EC 3.4.21.89]
* GJT87_02045: signal recognition particle protein [K03106; EC 3.6.5.4]
* ftsY (GJT87_00135): fused signal recognition particle receptor [K03110]
* yidC (GJT87_02160): YidC/Oxa1 family membrane protein insertase [K03217]
